One subsystem of AGORA2 Escherichia coli P0299917 7, a genome-scale metabolic model of Escherichia coli P0299917 7, version 2.01: 20 reactions and 11 genes.

1. adenosylcobinamide-phosphate synthase, EC 6.3.1.10
   adenosyl-cobyric acid + 1-Aminopropan-2-ol + ATP → Adenosyl cobinamide + ADP + proton + hydrogenphosphate  (cytosol)
   Genes: 1116053.3.1313.peg
   MetaNetX MNXR81553

2. Adenosyl cobinamide kinase, EC 2.7.1.156
   Adenosyl cobinamide + ATP → Adenosyl cobinamide phosphate + ADP + proton  (cytosol)
   Genes: ECP02999177_RS11500
   MetaNetX MNXR81559

3. Adenosyl cobinamide phosphate guanyltransferase, EC 2.7.1.156
   Adenosyl cobinamide phosphate + GTP + proton → Adenosine-GDP-cobinamide + Diphosphate  (cytosol)
   Genes: 1116053.3.2264_35.peg
   MetaNetX MNXR356

4. Adenosylcobalamin 5-phosphate synthase, EC 3.1.3.73
   Adenosine-GDP-cobinamide + N1-(alpha-D-ribosyl)-5,6-dimethylbenzimidazole → Adenosylcobalamin + GMP + proton  (cytosol)
   Genes: 1116053.3.2263_37.peg
   MetaNetX MNXR81563

5. cob(I)alamin adenosyltransferase, EC 2.5.1.17
   ATP + Cob(I)alamin + proton ⇌ Adenosylcobalamin + triphosphate(5-)  (cytosol)
   MetaNetX MNXR81874

6. Cobinamide adenyltransferase, EC 2.5.1.17
   ATP + Cobinamide + proton ⇌ Adenosyl cobinamide + triphosphate(5-)  (cytosol)
   Genes: ECP02999177_RS07380
   MetaNetX MNXR81868

7. Adenosyl cobinamide kinase (GTP), EC 2.7.1.156
   Adenosyl cobinamide + GTP → Adenosyl cobinamide phosphate + GDP + proton  (cytosol)
   Genes: ECP02999177_RS11500
   MetaNetX MNXR85460

8. adenosylcobinamide-phosphate synthase, EC 6.3.1.10
   adenosyl-cobyric acid + D-1-Aminopropan-2-ol O-phosphate + ATP → Adenosyl cobinamide phosphate + ADP + proton + hydrogenphosphate  (cytosol)
   Genes: 1116053.3.1313.peg
   MetaNetX MNXR469

9. precorrin-4 C11-methyltransferase, EC 2.1.1.133
   S-Adenosyl-L-methionine + cobalt-precorrin 4 → S-Adenosyl-L-homocysteine + cobalt-precorrin 5 + proton  (cytosol)
   MetaNetX MNXR68568

10. S adenosyl L methionine precorrin 1 C methyltransferase
   S-Adenosyl-L-methionine + Precorrin 1 ⇌ S-Adenosyl-L-homocysteine + dihydrosirohydrochlorin  (cytosol)
   Genes: ECP02999177_RS18650
   MetaNetX MNXR6043

11. S adenosyl L methionine uroporphyrinogen III C methyltransferase
   S-Adenosyl-L-methionine + Uroporphyrinogen III ⇌ S-Adenosyl-L-homocysteine + proton + Precorrin 1  (cytosol)
   Genes: ECP02999177_RS18650
   MetaNetX MNXR5475

12. sirohydrochlorin dehydrogenase (NAD), EC 1.3.1.76, 2.1.1.107
   dihydrosirohydrochlorin + Nicotinamide adenine dinucleotide → proton + Nicotinamide adenine dinucleotide - reduced + sirohydrochlorin  (cytosol)
   Genes: 1116053.3.3688_1.peg or 1116053.3.3688_1.peg
   MetaNetX MNXR69898

13. sirohydrochlorin ferrochelatase, EC 2.1.1.107, 1.3.1.76, 4.99.1.4
   Fe2+ + sirohydrochlorin → 3 proton + Siroheme  (cytosol)
   Genes: ECP02999177_RS18650
   MetaNetX MNXR69900

14. precorrin-5 C1-methyltransferase, EC 2.1.1.-
   S-Adenosyl-L-methionine + cobalt-precorrin 5 + Water → Acetaldehyde + S-Adenosyl-L-homocysteine + cobalt-precorrin 6 + proton  (cytosol)
   MetaNetX MNXR68569

15. Oxygen Independent coproporphyrinogen-III oxidase, EC 1.3.99.22
   2 S-Adenosyl-L-methionine + Coproporphyrinogen III → 2 Carbon dioxide + 2 5-Deoxyadenosine + 2 L-methionine + Protoporphyrinogen IX  (cytosol)
   Genes: ECP02999177_RS21535
   MetaNetX MNXR1273

16. protoporphyrinogen oxidase (anaerobic), EC 1.3.3.4
   3 Fumarate + Protoporphyrinogen IX → Protoporphyrin + 3 Succinate  (cytosol)
   Genes: ECP02999177_RS21460
   MetaNetX MNXR69778

17. cob(II)yrinic acid a,c-diamide reductase, EC 1.16.8.1
   2 Cob(II)yrinate a,c diamide + Nicotinamide adenine dinucleotide - reduced → 2 Cob(I)yrinate a,c diamide + proton + Nicotinamide adenine dinucleotide  (cytosol)
   MetaNetX MNXR71302

18. cob(I)yrinic acid a,c-diamide adenosyltransferase, EC 2.5.1.17
   ATP + Cob(I)yrinate a,c diamide + proton → Adenosyl cobyrinate diamide + triphosphate(5-)  (cytosol)
   Genes: 1116053.3.1461_29.peg
   MetaNetX MNXR82082

19. L threonine kinase, EC 2.7.1.177
   ATP + L-threonine → ADP + proton + L-Threonine O-3-phosphate  (cytosol)
   MetaNetX MNXR27465

20. alpha-ribazole 5-phosphate phosphatase, EC 3.1.3.-
   N1-(5-Phospho-alpha-D-ribosyl)-5,6-dimethylbenzimidazole + Water → hydrogenphosphate + N1-(alpha-D-ribosyl)-5,6-dimethylbenzimidazole  (cytosol)
   Genes: ECP02999177_RS03320
   MetaNetX MNXR4671

Genes: 1116053.3.2264_35.peg, 1116053.3.1313.peg, ECP02999177_RS11500, 1116053.3.2263_37.peg, ECP02999177_RS07380, ECP02999177_RS21535, 1116053.3.1461_29.peg, ECP02999177_RS18650, ECP02999177_RS21460, ECP02999177_RS03320, 1116053.3.3688_1.peg

Subsystem: Vitamin B12 metabolism